One subsystem of SRR9205693.asm1 (Gibbons-Lab/2021_microbiome_course_data), a genome-scale metabolic model of an organism or community that the file does not name: 9 reactions and 10 genes.
The model file names no subsystems; reactions are grouped by the subsystem or pathway that their identifiers have in BiGG, VMH, KEGG or MetaCyc, so a group may be only a fragment of its pathway.

- L-Alanine <-> D-Alanine in the cytosol. Alanine racemase (EC 5.1.1.1), encoded by k141_39_168 or k141_7_40.
- 2-Oxoglutarate + L-Alanine <-> L-Glutamate + Pyruvate in the cytosol. L-alanine transaminase (EC 2.6.1.2), encoded by k141_26_157.
- 2-Oxoglutarate + L-Aspartate <-> L-Glutamate + Oxaloacetate in the cytosol. Aspartate transaminase (EC 2.6.1.1), encoded by k141_26_157 or k141_50_24 or k141_50_40.
- L-Asparagine + H2O -> L-Aspartate + Ammonium in the periplasm. L-asparaginase (EC 3.5.1.1, 3.5.1.38, 3.5.5.4), encoded by k141_47_116.
- L-Asparagine + H2O -> L-Aspartate + Ammonium in the cytosol. L-asparaginase (EC 3.5.1.1, 3.5.1.38, 3.5.5.4), encoded by k141_47_116 or k141_5_8.
- L-Aspartate + ATP + L-Glutamine + H2O -> AMP + L-Asparagine + L-Glutamate + H+ + Diphosphate in the cytosol. Asparagine synthase (glutamine-hydrolysing) (EC 6.3.5.4), encoded by k141_5_8 or k141_60_27.
- L-Aspartate + ATP + Ammonium -> AMP + L-Asparagine + H+ + Diphosphate in the cytosol. Asparagine synthetase (EC 6.3.1.1, 6.3.5.4), encoded by k141_60_27.
- L-Aspartate + H2O + O2 -> Hydrogen peroxide + Ammonium + Oxaloacetate in the cytosol. L-aspartate oxidase (EC 1.4.3.16, 1.4.3.2), encoded by k141_61_375.
- L-Aspartate -> Fumarate + Ammonium in the cytosol. L-aspartase (EC 4.3.1.1), encoded by k141_39_176.

Subsystem: Alanine and Aspartate Metabolism